# Cardiolipin Biosynthesis CL(20:4(5Z,8Z,11Z,14Z)/18:2(9Z,12Z)/22:6(4Z,7Z,10Z,13Z,16Z,19Z)/18:4(6Z,9Z,12Z,15Z)) (SMP0243032)

Organism: Homo sapiens
Category: Metabolite Pathway / Metabolic

## Reactions among these elements
1. Dihydroxyacetone phosphate + NADH => Glycerol 3-phosphate + NAD; catalysed by Glycerol-3-phosphate dehydrogenase [NAD(+)], cytoplasmic (GPD1)
2. Arachidonyl-CoA + Glycerol 3-phosphate => Coenzyme A + LysoPA(20:4(5Z,8Z,11Z,14Z)/0:0); catalysed by Glycerol-3-phosphate acyltransferase (GPAM)
3. LysoPA(20:4(5Z,8Z,11Z,14Z)/0:0) + Linoleoyl-CoA => PA(20:4(5Z,8Z,11Z,14Z)/18:2(9Z,12Z)) + Coenzyme A; catalysed by 1-Acyl-sn-glycerol-3-phosphate acyltransferase epsilon (AGPAT5)
4. Cytidine triphosphate + PA(20:4(5Z,8Z,11Z,14Z)/18:2(9Z,12Z)) => Pyrophosphate + CDP-DG(20:4(5Z,8Z,11Z,14Z)/18:2(9Z,12Z)); catalysed by Phosphatidate cytidylyltransferase 2 (CDS2)
5. CDP-DG(20:4(5Z,8Z,11Z,14Z)/18:2(9Z,12Z)) + Glycerol 3-phosphate => PGP(20:4(5Z,8Z,11Z,14Z)/18:2(9Z,12Z)) + Cytidine monophosphate; catalysed by CDP-diacylglycerol--glycerol-3-phosphate 3-phosphatidyltransferase, mitochondrial (PGS1)

## Proteins
Glycerol-3-phosphate dehydrogenase [NAD(+)], cytoplasmic (GPD1, P21695); 1-Acyl-sn-glycerol-3-phosphate acyltransferase epsilon (AGPAT5, Q9NUQ2); Phosphatidate cytidylyltransferase 2 (CDS2, O95674); CDP-diacylglycerol--glycerol-3-phosphate 3-phosphatidyltransferase, mitochondrial (PGS1, Q32NB8); Phosphatidylglycerophosphatase and protein-tyrosine phosphatase 1 (PTPMT1, Q8WUK0); Cardiolipin synthase (CRLS1, Q9UJA2); Glycerol-3-phosphate acyltransferase

## Genes in the diagram
GPAM

## Metabolites
Arachidonyl-CoA; CDP-DG(20:4(5Z,8Z,11Z,14Z)/18:2(9Z,12Z)); Coenzyme A; Cytidine monophosphate; Cytidine triphosphate; Dihydroxyacetone phosphate; Glycerol 3-phosphate; Hydrogen Ion; Linoleoyl-CoA; LysoPA(20:4(5Z,8Z,11Z,14Z)/0:0); NAD; NADH; PA(20:4(5Z,8Z,11Z,14Z)/18:2(9Z,12Z)); PG(16:0/16:0); PGP(20:4(5Z,8Z,11Z,14Z)/18:2(9Z,12Z)); Phosphate; Pyrophosphate; Water

## Summary
Cardiolipin (CL) is an important component of the inner mitochondrial membrane where it constitutes about 20% of the total lipid composition. It is essential for the optimal function of numerous enzymes that are involved in mitochondrial energy metabolism (Wikipedia). Cardiolipin biosynthesis occurs mainly in the mitochondria, but there also exists an alternative synthesis route for CDP-diacylglycerol that takes place in the endoplasmic reticulum. This second route may supplement this pathway. All membrane-localized enzymes are coloured dark green in the image. First, dihydroxyacetone phosphate (or glycerone phosphate) from glycolysis is used by the cytosolic enzyme glycerol-3-phosphate dehydrogenase [NAD(+)] to synthesize sn-glycerol 3-phosphate. Second, the mitochondrial outer membrane enzyme glycerol-3-phosphate acyltransferase esterifies an acyl-group to the sn-1 position of sn-glycerol 3-phosphate to form 1-acyl-sn-glycerol 3-phosphate (lysophosphatidic acid or LPA). Third, the enzyme 1-acyl-sn-glycerol-3-phosphate acyltransferase converts LPA into phosphatidic acid (PA or 1,2-diacyl-sn-glycerol 3-phosphate) by esterifying an acyl-group to the sn-2 position of the glycerol backbone. PA is then transferred to the inner mitochondrial membrane to continue cardiolipin synthesis. Fourth, magnesium-dependent phosphatidate cytidylyltransferase catalyzes the conversion of PA into CDP-diacylglycerol. Fifth, CDP-diacylglycerol--glycerol-3-phosphate 3-phosphatidyltransferase synthesizes phosphatidylglycerophosphate (PGP). Sixth, phosphatidylglycerophosphatase and protein-tyrosine phosphatase dephosphorylates PGP to form phosphatidylglycerol (PG). Last, cardiolipin synthase catalyzes the synthesis of cardiolipin by transferring a phosphatidyl group from a second CDP-diacylglycerol to PG. It requires a divalent metal cation cofactor.

## References
PMID 16678169, PMID 21173190, PMID 22409430, PMID 18238778, PMID 16460752, PMID 24549054, PMID 7772607, PMID 14702039, PMID 17974005